One subsystem of AGORA2 Bacillus atrophaeus str Dugway, a genome-scale metabolic model of Bacillus atrophaeus str Dugway, version 2.01: 5 reactions and 10 genes.

- Dimethylallyl diphosphate + Isopentenyl diphosphate -> Geranyl diphosphate + Diphosphate in the cytosol. Dimethylallyltranstransferase (EC 2.5.1.1), encoded by BATR_RS06215 and unknown genes. Rhea 22411; KEGG R01658; MetaNetX MNXR97512.
- Geranyl diphosphate + Isopentenyl diphosphate -> Farnesyl diphosphate + Diphosphate in the cytosol. Geranyltranstransferase (EC 2.5.1.10), encoded by (BATR_RS06215 and unknown genes or BATR_RS06215. Rhea 19364; KEGG R02003; MetaNetX MNXR99634.
- Farnesyl diphosphate + Isopentenyl diphosphate -> 2-trans,6-trans,10-trans-geranylgeranyl diphosphate(3-) + Diphosphate in the cytosol. Farnesyltranstransferase (EC 2.5.1.29), encoded by (WP_004429757.1 or BATR_RS17700) or BATR_RS17710 or (WP_003327661.1 or BATR_RS16245). MetaNetX MNXR55435.
- Farnesyl diphosphate + Isopentenyl diphosphate -> Diphosphate + trans,trans,cis-Geranylgeranyl diphosphate in the cytosol. Farnesyltranstransferase (Trans, Trans, Cis-Geranylgeranyl Diphosphate-Generating) (EC 2.5.1.-), encoded by BATR_RS15205. MetaNetX MNXR99666.
- H+ + NADH + O2 + squalene -> (S)-2,3-epoxysqualene + H2O + NAD+ in the cytosol. Squalene epoxidase (nad[c]), encoded by WP_004429530.1 or WP_003325798.1 or WP_003325790.1. MetaNetX MNXR4898.

Subsystem: Cholesterol metabolism